Polyketide sugar unit biosynthesis in Rahnella aquatilis HX2
Subsystem of Path2Models BMID000000141968, a genome-scale metabolic model of Rahnella aquatilis HX2. It holds 4 reactions and 4 genes.
The model assigns no subsystems; reactions are grouped by the KEGG pathway of their KEGG reaction, so a group may be only a fragment of its pathway. Arrows are two-way because the pipeline did not curate directions.

reaction | equation | compartment | EC | gene rule | PMID
MNXR19172_i: dTDP-6-deoxy-L-talose:NADP+ 4-oxidoreductase | H(+) + dTDP-4-dehydro-6-deoxy-L-mannose(2-) + NADPH <=> NADP(+) + dTDP-6-deoxy-beta-L-mannose | intracellular | 1.1.1.133, 1.1.1.134 | Q7S_08560 | -
MNXR20325_i: dTDP-4-dehydro-6-deoxy-D-glucose 3,5-epimerase | dTDP-4-dehydro-6-deoxy-L-mannose(2-) <=> dTDP-4-dehydro-6-deoxy-alpha-D-glucose | intracellular | 5.1.3.13 | Q7S_08555 | -
MNXR5009_i: dTDPglucose 4,6-hydro-lyase | H2O + dTDP-4-dehydro-6-deoxy-alpha-D-glucose <=> dTDP-alpha-D-glucose | intracellular | 4.2.1.46 | Q7S_08545 | -
MNXR31449_i: dTTP:alpha-D-glucose-1-phosphate thymidylyltransferase | H(+) + diphosphate(3-) + dTDP-alpha-D-glucose <=> H(+) + dTTP(3-) + alpha-D-glucose 1-phosphate(2-) | intracellular | 2.7.7.24, 2.7.7.33 | Q7S_08540 | -